Pathway: Metabolic pathways - Bacillus sp. LM 4-2 (part 3 of 8)
KEGG pathway balm01100
Organism: Bacillus sp. LM 4-2 (Prokaryotes > Bacteria > Bacilli > Bacillus)
Derived from the reference map by orthology, which does not show that the pathway is active here.

UDP-MurNAc biosynthesis, Fru-6P => UDP-MurNAc (module M00995, complete in this genome):
5) UDP-N-acetyl-alpha-D-glucosamine <=> UDP-N-acetyl-3-(1-carboxyvinyl)-D-glucosamine. Phosphoenolpyruvate + UDP-N-acetyl-alpha-D-glucosamine <=> UDP-N-acetyl-3-(1-carboxyvinyl)-D-glucosamine + Orthophosphate (R00660, EC 2.5.1.7). Catalysed by UDP-N-acetylglucosamine 1-carboxyvinyltransferase: BsLM_3703, BsLM_3738.
6) UDP-N-acetyl-3-(1-carboxyvinyl)-D-glucosamine <=> UDP-N-acetylmuramate. UDP-N-acetylmuramate + NAD+ <=> UDP-N-acetyl-3-(1-carboxyvinyl)-D-glucosamine + NADH + H+ (R03191, EC 1.3.1.98). Catalysed by UDP-N-acetylmuramate dehydrogenase: BsLM_1621. Alternatively: UDP-N-acetylmuramate + NADP+ <=> UDP-N-acetyl-3-(1-carboxyvinyl)-D-glucosamine + NADPH + H+ (R03192, EC 1.3.1.98). Catalysed by UDP-N-acetylmuramate dehydrogenase: BsLM_1621.

Methylcitrate cycle (module M00982, complete in this genome):
1) Oxaloacetate + Propanoyl-CoA <=> 2-Methylcitrate. 2-Methylcitrate + CoA <=> Propanoyl-CoA + Oxaloacetate + H2O (R00931, EC 2.3.3.5). Catalysed by 2-methylcitrate synthase: BsLM_2894.
2) 2-Methylcitrate <=> 2-Methyl-trans-aconitate. Reaction R11263. No gene is listed for this step.
3) 2-Methyl-trans-aconitate <=> (Z)-But-2-ene-1,2,3-tricarboxylate. Reaction R11264. No gene is listed for this step.
- Alternative to steps 2-3: 2-Methylcitrate <=> (Z)-But-2-ene-1,2,3-tricarboxylate. 2-Methylcitrate <=> (Z)-But-2-ene-1,2,3-tricarboxylate + H2O (R04424, EC 4.2.1.79). Catalysed by 2-methylcitrate dehydratase: BsLM_2367.
4) (Z)-But-2-ene-1,2,3-tricarboxylate <=> (2S,3R)-3-Hydroxybutane-1,2,3-tricarboxylate. (2S,3R)-3-Hydroxybutane-1,2,3-tricarboxylate <=> (Z)-But-2-ene-1,2,3-tricarboxylate + H2O (R04425, EC 4.2.1.99). Catalysed by aconitate hydratase A / 2-methylisocitrate dehydratase: BsLM_1907.
5) (2S,3R)-3-Hydroxybutane-1,2,3-tricarboxylate <=> Succinate. (2S,3R)-3-Hydroxybutane-1,2,3-tricarboxylate <=> Pyruvate + Succinate (R00409, EC 4.1.3.30). Catalysed by methylisocitrate lyase: BsLM_2366.
6) Succinate <=> Fumarate. Reaction R02164 (BsLM_2823, BsLM_2822, BsLM_2824), as in step 8 of module M00009.
7) Fumarate <=> (S)-Malate. Reaction R01082 (BsLM_3306), as in step 9 of module M00009.
8) (S)-Malate <=> Oxaloacetate. Reaction R00342 (BsLM_2892), as in step 10 of module M00009.

Ornithine biosynthesis, glutamate => ornithine (module M00028, complete in this genome):
1) L-Glutamate <=> N-Acetyl-L-glutamate. Acetyl-CoA + L-Glutamate <=> CoA + N-Acetyl-L-glutamate (R00259, EC 2.3.1.1). Catalysed by glutamate N-acetyltransferase / amino-acid N-acetyltransferase: BsLM_1170; N-acetylglutamate synthase: BsLM_2024.
2) N-Acetyl-L-glutamate <=> N-Acetyl-L-glutamate 5-phosphate. ATP + N-Acetyl-L-glutamate <=> ADP + N-Acetyl-L-glutamate 5-phosphate (R02649, EC 2.7.2.8). Catalysed by acetylglutamate kinase: BsLM_1171.
3) N-Acetyl-L-glutamate 5-phosphate <=> N-Acetyl-L-glutamate 5-semialdehyde. N-Acetyl-L-glutamate 5-semialdehyde + Orthophosphate + NADP+ <=> N-Acetyl-L-glutamate 5-phosphate + NADPH + H+ (R03443, EC 1.2.1.38). Catalysed by N-acetyl-gamma-glutamyl-phosphate reductase: BsLM_1169.
4) N-Acetyl-L-glutamate 5-semialdehyde <=> N-Acetylornithine. N-Acetylornithine + 2-Oxoglutarate <=> N-Acetyl-L-glutamate 5-semialdehyde + L-Glutamate (R02283, EC 2.6.1.11). Catalysed by acetylornithine/N-succinyldiaminopimelate aminotransferase: BsLM_1172.
5) N-Acetylornithine <=> L-Ornithine. N-Acetylornithine + H2O <=> Acetate + L-Ornithine (R00669, EC 3.5.1.16). Catalysed by acetylornithine deacetylase: BsLM_2097, BsLM_2673. Alternatively: N-Acetylornithine + L-Glutamate <=> L-Ornithine + N-Acetyl-L-glutamate (R02282, EC 2.3.1.35). Catalysed by glutamate N-acetyltransferase / amino-acid N-acetyltransferase: BsLM_1170.

Cysteine biosynthesis, methionine => cysteine (module M00609, complete in this genome):
1) L-Methionine <=> S-Adenosyl-L-methionine. Reaction R00177 (BsLM_3041), as in step 1 of module M00034.
2) S-Adenosyl-L-methionine <=> S-Adenosyl-L-homocysteine (R10404, EC 2.1.1.-). Catalysed by putative AdoMet-dependent methyltransferase: BsLM_2697.
3) S-Adenosyl-L-homocysteine <=> S-Ribosyl-L-homocysteine. S-Adenosyl-L-homocysteine + H2O <=> S-Ribosyl-L-homocysteine + Adenine (R00194, EC 3.2.2.9). Catalysed by adenosylhomocysteine nucleosidase: BsLM_2696.
4) S-Ribosyl-L-homocysteine <=> L-Homocysteine. S-Ribosyl-L-homocysteine <=> (S)-4,5-Dihydroxypentane-2,3-dione + L-Homocysteine (R01291, EC 4.4.1.21). Catalysed by S-ribosylhomocysteine lyase: BsLM_3053.
5) L-Homocysteine <=> L-Cystathionine. O-Acetyl-L-serine + L-Homocysteine <=> L-Cystathionine + Acetate (R10305, EC 2.5.1.134). Catalysed by cystathionine beta-synthase (O-acetyl-L-serine): BsLM_2695.
6) L-Cystathionine <=> L-Cysteine. L-Cystathionine + H2O <=> L-Cysteine + Ammonia + 2-Oxobutanoate (R01001, EC 4.4.1.1). Catalysed by cystathionine gamma-lyase / homocysteine desulfhydrase: BsLM_2694.

Bacilysin biosynthesis, prephenate => bacilysin (module M00787, complete in this genome):
1) Prephenate <=> 3-[(4R)-4-Hydroxycyclohexa-1,5-dien-1-yl]-2-oxopropanoate. Prephenate <=> 3-[(4R)-4-Hydroxycyclohexa-1,5-dien-1-yl]-2-oxopropanoate + CO2 (R10934, EC 4.1.1.100). Catalysed by prephenate decarboxylase: BsLM_3804.
2) 3-[(4R)-4-Hydroxycyclohexa-1,5-dien-1-yl]-2-oxopropanoate <=> 3-[(1E,4R)-4-Hydroxycyclohex-2-en-1-ylidene]-2-oxopropanoate (R11065, EC 5.3.3.19). Catalysed by 3-[(4R)-4-hydroxycyclohexa-1,5-dien-1-yl]-2-oxopropanoate isomerase: BsLM_3803.
3) 3-[(1E,4R)-4-Hydroxycyclohex-2-en-1-ylidene]-2-oxopropanoate <=> (3E)-3-[(1R,5R,6S)-5-Hydroxy-7-oxabicyclo[4.1.0]heptan-2-ylidene]-2-oxopropanoate. Reaction R11066. No gene is listed for this step.
4) (3E)-3-[(1R,5R,6S)-5-Hydroxy-7-oxabicyclo[4.1.0]heptan-2-ylidene]-2-oxopropanoate <=> 3-[(1R,2S,5R,6S)-5-Hydroxy-7-oxabicyclo[4.1.0]heptan-2-yl]-2-oxopropanoate. (3E)-3-[(1R,5R,6S)-5-Hydroxy-7-oxabicyclo[4.1.0]heptan-2-ylidene]-2-oxopropanoate + NADH + H+ <=> 3-[(1R,2S,5R,6S)-5-Hydroxy-7-oxabicyclo[4.1.0]heptan-2-yl]-2-oxopropanoate + NAD+ (R11067). Catalysed by bacilysin biosynthesis oxidoreductase BacG: BsLM_3798.
5) 3-[(1R,2S,5R,6S)-5-Hydroxy-7-oxabicyclo[4.1.0]heptan-2-yl]-2-oxopropanoate <=> L-Dihydroanticapsin. 3-[(1R,2S,5R,6S)-5-Hydroxy-7-oxabicyclo[4.1.0]heptan-2-yl]-2-oxopropanoate + L-Phenylalanine <=> L-Dihydroanticapsin + Phenylpyruvate (R11068). Catalysed by bacilysin biosynthesis transaminase BacF: BsLM_3799.
6) L-Dihydroanticapsin <=> L-Anticapsin. L-Dihydroanticapsin + NAD+ <=> L-Anticapsin + NADH + H+ (R10917, EC 1.1.1.385). Catalysed by dihydroanticapsin dehydrogenase: BsLM_3802.
7) L-Anticapsin <=> Bacilysin. L-Anticapsin + L-Alanine + ATP <=> Bacilysin + Orthophosphate + ADP (R11064, EC 6.3.2.49). Catalysed by L-alanine-L-anticapsin ligase: BsLM_3801.

Pyrimidine deoxyribonucleotide biosynthesis, UDP => dTTP (module M00938, complete in this genome):
1) UDP <=> dUDP. Reaction R02018 (BsLM_1837, BsLM_1838), as in step 7 of module M00053.
2) dUDP <=> dUTP. Reaction R02331 (BsLM_2217), as in step 8 of module M00053.
3) dUTP <=> dUMP. dUTP + H2O <=> dUMP + Diphosphate (R02100, EC 3.6.1.23). Catalysed by dUTP diphosphatase: BsLM_1870.
4) dUMP <=> dTMP. dUMP + 5,10-Methylenetetrahydrofolate <=> Dihydrofolate + dTMP (R02101, EC 2.1.1.45). Catalysed by thymidylate synthase: BsLM_1873, BsLM_2124.
5) dTMP <=> dTDP. ATP + dTMP <=> ADP + dTDP (R02094, EC 2.7.4.9). Catalysed by dTMP kinase: BsLM_0032.
6) dTDP <=> dTTP. ATP + dTDP <=> ADP + dTTP (R02093, EC 2.7.4.6). Catalysed by nucleoside-diphosphate kinase: BsLM_2217.

Adenine ribonucleotide degradation, AMP => Urate (module M00958, complete in this genome):
1) AMP <=> IMP. Reaction R00181. No gene is listed for this step.
2) IMP <=> Inosine. IMP + H2O <=> Inosine + Orthophosphate (R01126, EC 3.1.3.5). Catalysed by 5'-nucleotidase: BsLM_3233; 2',3'-cyclic-nucleotide 2'-phosphodiesterase / 3'-nucleotidase / 5'-nucleotidase: BsLM_0818.
3) From the substrate of step 1: AMP <=> Adenosine. AMP + H2O <=> Adenosine + Orthophosphate (R00183, EC 3.1.3.5). Catalysed by 5'-nucleotidase: BsLM_3233; 2',3'-cyclic-nucleotide 2'-phosphodiesterase / 3'-nucleotidase / 5'-nucleotidase: BsLM_0818.
4) Adenosine <=> Inosine. Adenosine + H2O <=> Inosine + Ammonia (R01560, EC 3.5.4.4). Catalysed by purine-nucleoside/S-methyl-5'-thioadenosine phosphorylase / adenosine deaminase: BsLM_1635.
5) Inosine <=> Hypoxanthine. Inosine + Orthophosphate <=> Hypoxanthine + alpha-D-Ribose 1-phosphate (R01863, EC 2.4.2.1). Catalysed by purine-nucleoside phosphorylase: BsLM_2299; purine-nucleoside phosphorylase: BsLM_2086; purine-nucleoside/S-methyl-5'-thioadenosine phosphorylase / adenosine deaminase: BsLM_1635.
6) Hypoxanthine <=> Xanthine. Hypoxanthine + NAD+ + H2O <=> Xanthine + NADH + H+ (R01768, EC 1.17.1.4). Catalysed by xanthine dehydrogenase molybdenum-binding subunit: BsLM_3244; xanthine dehydrogenase FAD-binding subunit: BsLM_3245; xanthine dehydrogenase iron-sulfur-binding subunit: BsLM_3243.
7) Xanthine <=> Urate. Xanthine + NAD+ + H2O <=> Urate + NADH + H+ (R02103, EC 1.17.1.4). Catalysed by xanthine dehydrogenase molybdenum-binding subunit: BsLM_3244; xanthine dehydrogenase FAD-binding subunit: BsLM_3245; xanthine dehydrogenase iron-sulfur-binding subunit: BsLM_3243.

Guanine ribonucleotide biosynthesis, IMP => GDP,GTP (module M00050, complete in this genome):
1) IMP <=> Xanthosine 5'-phosphate. IMP + NAD+ + H2O <=> Xanthosine 5'-phosphate + NADH + H+ (R01130, EC 1.1.1.205). Catalysed by IMP dehydrogenase: BsLM_0011.
2) Xanthosine 5'-phosphate <=> GMP. ATP + Xanthosine 5'-phosphate + Ammonia <=> AMP + Diphosphate + GMP (R01230, EC 6.3.5.2). Catalysed by GMP synthase (glutamine-hydrolysing): BsLM_0665. Alternatively: ATP + Xanthosine 5'-phosphate + L-Glutamine + H2O <=> AMP + Diphosphate + GMP + L-Glutamate (R01231, EC 6.3.5.2). Catalysed by GMP synthase (glutamine-hydrolysing): BsLM_0665.
3) GMP <=> GDP. ATP + GMP <=> ADP + GDP (R00332, EC 2.7.4.8). Catalysed by guanylate kinase: BsLM_1666.
4) GDP <=> GTP. ATP + GDP <=> ADP + GTP (R00330, EC 2.7.4.6). Catalysed by nucleoside-diphosphate kinase: BsLM_2217.

Pyrimidine ribonucleotide biosynthesis, UMP => UDP/UTP,CDP/CTP (module M00052, complete in this genome):
1) UMP <=> UDP. ATP + UMP <=> ADP + UDP (R00158, EC 2.7.4.22). Catalysed by uridylate kinase: BsLM_1749.
2) UDP <=> UTP. ATP + UDP <=> ADP + UTP (R00156, EC 2.7.4.6). Catalysed by nucleoside-diphosphate kinase: BsLM_2217.
3) UTP <=> CTP. ATP + UTP + Ammonia <=> ADP + Orthophosphate + CTP (R00571, EC 6.3.4.2). Catalysed by CTP synthase: BsLM_3743. Alternatively: ATP + UTP + L-Glutamine + H2O <=> ADP + Orthophosphate + CTP + L-Glutamate (R00573, EC 6.3.4.2). Catalysed by CTP synthase: BsLM_3743.
4) CTP <=> CDP. ATP + CDP <=> ADP + CTP (R00570, EC 2.7.4.6). Catalysed by nucleoside-diphosphate kinase: BsLM_2217.

NAD biosynthesis, aspartate => quinolinate => NAD (module M00115, complete in this genome):
1) L-Aspartate <=> Iminoaspartate. L-Aspartate + Oxygen <=> Iminoaspartate + Hydrogen peroxide (R00481, EC 1.4.3.16). Catalysed by L-aspartate oxidase: BsLM_2762.
2) Iminoaspartate <=> Quinolinate. Quinolinate + 2 H2O + Orthophosphate <=> Iminoaspartate + Glycerone phosphate (R04292, EC 2.5.1.72). Catalysed by quinolinate synthase: BsLM_2760.
3) Quinolinate <=> Nicotinate D-ribonucleotide. Nicotinate D-ribonucleotide + Diphosphate + CO2 <=> Quinolinate + 5-Phospho-alpha-D-ribose 1-diphosphate (R03348, EC 2.4.2.19). Catalysed by nicotinate-nucleotide pyrophosphorylase (carboxylating): BsLM_2761.
4) Nicotinate D-ribonucleotide <=> Deamino-NAD+. ATP + Nicotinate D-ribonucleotide <=> Diphosphate + Deamino-NAD+ (R03005, EC 2.7.7.18). Catalysed by nicotinate-nucleotide adenylyltransferase: BsLM_2524.
5) Deamino-NAD+ <=> NAD+. ATP + Deamino-NAD+ + Ammonia <=> AMP + Diphosphate + NAD+ (R00189, EC 6.3.1.5). Catalysed by NAD+ synthase: BsLM_0326.

Pantothenate biosynthesis, valine/L-aspartate => pantothenate (module M00119, complete in this genome):
1) L-Valine <=> 3-Methyl-2-oxobutanoic acid. Reaction R01214 (BsLM_0244, BsLM_3894), as in step 5 of module M00019.
2) 3-Methyl-2-oxobutanoic acid <=> 2-Dehydropantoate. 5,10-Methylenetetrahydrofolate + 3-Methyl-2-oxobutanoic acid + H2O <=> Tetrahydrofolate + 2-Dehydropantoate (R01226, EC 2.1.2.11). Catalysed by 3-methyl-2-oxobutanoate hydroxymethyltransferase: BsLM_2186.
3) 2-Dehydropantoate <=> (R)-Pantoate. (R)-Pantoate + NADP+ <=> 2-Dehydropantoate + NADPH + H+ (R02472, EC 1.1.1.169). Catalysed by 2-dehydropantoate 2-reductase: BsLM_1534, BsLM_1609.
4) New starting compound: L-Aspartate <=> beta-Alanine. L-Aspartate <=> beta-Alanine + CO2 (R00489, EC 4.1.1.11). Catalysed by aspartate 1-decarboxylase: BsLM_2184.
5) (R)-Pantoate + beta-Alanine <=> Pantothenate. ATP + (R)-Pantoate + beta-Alanine <=> AMP + Diphosphate + Pantothenate (R02473, EC 6.3.2.1). Catalysed by pantoate--beta-alanine ligase: BsLM_2185.

Coenzyme A biosynthesis, pantothenate => CoA (module M00120, complete in this genome):
1) Pantothenate <=> D-4'-Phosphopantothenate. ATP + Pantothenate <=> ADP + D-4'-Phosphopantothenate (R03018, EC 2.7.1.33). Catalysed by type I pantothenate kinase: BsLM_2329; type III pantothenate kinase: BsLM_0075.
2) D-4'-Phosphopantothenate <=> (R)-4'-Phosphopantothenoyl-L-cysteine. CTP + D-4'-Phosphopantothenate + L-Cysteine <=> CMP + Diphosphate + (R)-4'-Phosphopantothenoyl-L-cysteine (R04231, EC 6.3.2.5). Catalysed by phosphopantothenoylcysteine decarboxylase / phosphopantothenate---cysteine ligase: BsLM_1668.
3) (R)-4'-Phosphopantothenoyl-L-cysteine <=> Pantetheine 4'-phosphate. (R)-4'-Phosphopantothenoyl-L-cysteine <=> Pantetheine 4'-phosphate + CO2 (R03269, EC 4.1.1.36). Catalysed by phosphopantothenoylcysteine decarboxylase / phosphopantothenate---cysteine ligase: BsLM_1668.
4) Pantetheine 4'-phosphate <=> Dephospho-CoA. ATP + Pantetheine 4'-phosphate <=> Diphosphate + Dephospho-CoA (R03035, EC 2.7.7.3). Catalysed by pantetheine-phosphate adenylyltransferase: BsLM_1599.
5) Dephospho-CoA <=> CoA. ATP + Dephospho-CoA <=> ADP + CoA (R00130, EC 2.7.1.24). Catalysed by dephospho-CoA kinase: BsLM_2885.

Biotin biosynthesis, pimeloyl-ACP/CoA => biotin (module M00123, complete in this genome):
1) Pimeloyl-[acyl-carrier protein] <=> 8-Amino-7-oxononanoate. Pimeloyl-[acyl-carrier protein] + L-Alanine <=> 8-Amino-7-oxononanoate + Acyl-carrier protein + CO2 (R10124, EC 2.3.1.47). Catalysed by 8-amino-7-oxononanoate synthase: BsLM_3006.
2) New starting compound: Pimeloyl-CoA <=> 8-Amino-7-oxononanoate. Pimeloyl-CoA + L-Alanine <=> 8-Amino-7-oxononanoate + CoA + CO2 (R03210, EC 2.3.1.47). Catalysed by 8-amino-7-oxononanoate synthase: BsLM_3006.
3) 8-Amino-7-oxononanoate <=> 7,8-Diaminononanoate. Reaction R03231. No gene is listed for this step.
- Alternative to step 3: 8-Amino-7-oxononanoate <=> 7,8-Diaminononanoate. L-Lysine + 8-Amino-7-oxononanoate <=> L-2-Aminoadipate 6-semialdehyde + 7,8-Diaminononanoate (R10699, EC 2.6.1.105). Catalysed by lysine---8-amino-7-oxononanoate aminotransferase: BsLM_3007.
4) 7,8-Diaminononanoate <=> Dethiobiotin. ATP + 7,8-Diaminononanoate + CO2 <=> ADP + Orthophosphate + Dethiobiotin (R03182, EC 6.3.3.3). Catalysed by dethiobiotin synthetase: BsLM_3005.
5) Dethiobiotin <=> Biotin. Dethiobiotin + Sulfur donor + 2 S-Adenosyl-L-methionine + 2 e- + 2 H+ <=> Biotin + 2 L-Methionine + 2 5'-Deoxyadenosine (R01078, EC 2.8.1.6). Catalysed by biotin synthase: BsLM_3004.

Galacturonate degradation, bacteria, galacturonate => pyruvate + glyceraldehyde-3P (module M00631, complete in this genome):
1) D-Galacturonate <=> D-Tagaturonate (R01983, EC 5.3.1.12). Catalysed by glucuronate isomerase: BsLM_1296.
2) D-Tagaturonate <=> D-Altronate. D-Altronate + NAD+ <=> D-Tagaturonate + NADH + H+ (R02555, EC 1.1.1.58). Catalysed by tagaturonate reductase: BsLM_1304.
3) D-Altronate <=> 2-Dehydro-3-deoxy-D-gluconate. D-Altronate <=> 2-Dehydro-3-deoxy-D-gluconate + H2O (R01540, EC 4.2.1.7). Catalysed by altronate hydrolase: BsLM_1305.
4) 2-Dehydro-3-deoxy-D-gluconate <=> 2-Dehydro-3-deoxy-6-phospho-D-gluconate. ATP + 2-Dehydro-3-deoxy-D-gluconate <=> ADP + 2-Dehydro-3-deoxy-6-phospho-D-gluconate (R01541, EC 2.7.1.45). Catalysed by 2-dehydro-3-deoxygluconokinase: BsLM_2154.
5) 2-Dehydro-3-deoxy-6-phospho-D-gluconate <=> Pyruvate + D-Glyceraldehyde 3-phosphate. 2-Dehydro-3-deoxy-6-phospho-D-gluconate <=> D-Glyceraldehyde 3-phosphate + Pyruvate (R05605, EC 4.1.2.14). Catalysed by 2-dehydro-3-deoxyphosphogluconate aldolase / (4S)-4-hydroxy-2-oxoglutarate aldolase: BsLM_2153.

Glycogen biosynthesis, glucose-1P => glycogen/starch (module M00854, complete in this genome):
1) D-Glucose 1-phosphate <=> UDP-glucose. UTP + D-Glucose 1-phosphate <=> Diphosphate + UDP-glucose (R00289, EC 2.7.7.9). Catalysed by UTP--glucose-1-phosphate uridylyltransferase: BsLM_1928, BsLM_3071, BsLM_3576.
2) UDP-glucose <=> Amylose. UDP-glucose + Amylose <=> UDP + Amylose (R00292, EC 2.4.1.11). Catalysed by glycogen synthase: BsLM_2449.
3) From the substrate of step 1: D-Glucose 1-phosphate <=> ADP-glucose. ATP + D-Glucose 1-phosphate <=> Diphosphate + ADP-glucose (R00948, EC 2.7.7.27). Catalysed by glucose-1-phosphate adenylyltransferase: BsLM_3082, BsLM_3083.
4) ADP-glucose <=> Amylose. ADP-glucose + Amylose <=> ADP + Amylose (R02421, EC 2.4.1.21). Catalysed by starch synthase: BsLM_3081.
5) Amylose <=> Starch (R02110, EC 2.4.1.18). Catalysed by 1,4-alpha-glucan branching enzyme: BsLM_3084.

Molybdenum cofactor biosynthesis, GTP => molybdenum cofactor (module M00880, complete in this genome):
1) GTP <=> (8S)-3',8-Cyclo-7,8-dihydroguanosine 5'-triphosphate. GTP + S-Adenosyl-L-methionine + Reduced acceptor <=> (8S)-3',8-Cyclo-7,8-dihydroguanosine 5'-triphosphate + 5'-Deoxyadenosine + L-Methionine + Acceptor (R09394, EC 4.1.99.22). Catalysed by GTP 3',8-cyclase: BsLM_3694.
2) (8S)-3',8-Cyclo-7,8-dihydroguanosine 5'-triphosphate <=> Precursor Z. (8S)-3',8-Cyclo-7,8-dihydroguanosine 5'-triphosphate + H2O <=> Precursor Z + Diphosphate (R11372, EC 4.6.1.17). Catalysed by cyclic pyranopterin monophosphate synthase: BsLM_0623.
3) Precursor Z <=> Molybdopterin. Precursor Z + 2 Thiocarboxy-[sulfur-carrier protein] <=> Molybdopterin + 2 Sulfur-carrier protein (R09395, EC 2.8.1.12). Catalysed by molybdopterin synthase catalytic subunit: BsLM_1520.
4) Molybdopterin <=> Adenylated molybdopterin. ATP + Molybdopterin <=> Diphosphate + Adenylated molybdopterin (R09726, EC 2.7.7.75). Catalysed by molybdopterin adenylyltransferase: BsLM_2929.
5) Adenylated molybdopterin <=> Molybdoenzyme molybdenum cofactor. Adenylated molybdopterin + Molybdate <=> Molybdoenzyme molybdenum cofactor + AMP + H2O (R09735, EC 2.10.1.1). Catalysed by molybdopterin molybdotransferase: BsLM_1518.

Adenine ribonucleotide biosynthesis, IMP => ADP,ATP (module M00049, complete in this genome):
1) IMP <=> N6-(1,2-Dicarboxyethyl)-AMP. GTP + IMP + L-Aspartate <=> GDP + Orthophosphate + N6-(1,2-Dicarboxyethyl)-AMP (R01135, EC 6.3.4.4). Catalysed by adenylosuccinate synthase: BsLM_4094.
2) N6-(1,2-Dicarboxyethyl)-AMP <=> AMP. N6-(1,2-Dicarboxyethyl)-AMP <=> Fumarate + AMP (R01083, EC 4.3.2.2). Catalysed by adenylosuccinate lyase: BsLM_0675.
3) AMP <=> ADP. ATP + AMP <=> 2 ADP (R00127, EC 2.7.4.3). Catalysed by adenylate kinase: BsLM_0142.
4) ADP <=> ATP. ATP + NDP <=> ADP + Nucleoside triphosphate (R00331, EC 2.7.4.6). Catalysed by nucleoside-diphosphate kinase: BsLM_2217.

Polyamine biosynthesis, arginine => agmatine => putrescine => spermidine (module M00133, complete in this genome):
1) L-Arginine <=> Agmatine. L-Arginine <=> Agmatine + CO2 (R00566, EC 4.1.1.19). Catalysed by arginine decarboxylase: BsLM_1558.
2) Agmatine <=> Putrescine. Agmatine + H2O <=> Putrescine + Urea (R01157, EC 3.5.3.11). Catalysed by agmatinase: BsLM_3776.
3) New starting compound: S-Adenosyl-L-methionine <=> S-Adenosylmethioninamine. Reaction R00178 (BsLM_2880), as in step 2 of module M00034.
4) S-Adenosylmethioninamine + Putrescine <=> Spermidine. Reaction R01920 (BsLM_3777), as in step 3 of module M00034.

Formaldehyde assimilation, ribulose monophosphate pathway (module M00345, complete in this genome):
1) D-Ribulose 5-phosphate + Formaldehyde <=> D-arabino-Hex-3-ulose 6-phosphate (R05338, EC 4.1.2.43). Catalysed by 3-hexulose-6-phosphate synthase: BsLM_0362.
2) D-arabino-Hex-3-ulose 6-phosphate <=> D-Fructose 6-phosphate (R05339, EC 5.3.1.27). Catalysed by 6-phospho-3-hexuloisomerase: BsLM_0361.
3) D-Fructose 6-phosphate <=> D-Fructose 1,6-bisphosphate. Reaction R00756 (BsLM_2899), as in step 3 of module M00001.
4) D-Fructose 1,6-bisphosphate <=> D-Glyceraldehyde 3-phosphate. Reaction R01068 (BsLM_3740), as in step 4 of module M00001.

Histidine degradation, histidine => N-formiminoglutamate => glutamate (module M00045, complete in this genome):
1) L-Histidine <=> Urocanate. L-Histidine <=> Urocanate + Ammonia (R01168, EC 4.3.1.3). Catalysed by histidine ammonia-lyase: BsLM_2675, BsLM_3978.
2) Urocanate <=> 4-Imidazolone-5-propanoate. 4-Imidazolone-5-propanoate <=> Urocanate + H2O (R02914, EC 4.2.1.49). Catalysed by urocanate hydratase: BsLM_3979.
3) 4-Imidazolone-5-propanoate <=> N-Formimino-L-glutamate. 4-Imidazolone-5-propanoate + H2O <=> N-Formimino-L-glutamate (R02288, EC 3.5.2.7). Catalysed by imidazolonepropionase: BsLM_3980.
4) N-Formimino-L-glutamate <=> N-Formyl-L-glutamate. Reaction R02286. No gene is listed for this step.
5) N-Formyl-L-glutamate <=> L-Glutamate. Reaction R00525. No gene is listed for this step.
- Alternative to steps 4-5: N-Formimino-L-glutamate <=> L-Glutamate. N-Formimino-L-glutamate + H2O <=> L-Glutamate + Formamide (R02285, EC 3.5.3.8). Catalysed by formiminoglutamase: BsLM_3981.

Assimilatory sulfate reduction, sulfate => H2S (module M00176, complete in this genome):
1) Sulfate <=> Adenylyl sulfate. ATP + Sulfate <=> Diphosphate + Adenylyl sulfate (R00529, EC 2.7.7.4). Catalysed by sulfate adenylyltransferase: BsLM_1137, BsLM_1657.
2) Adenylyl sulfate <=> 3'-Phosphoadenylyl sulfate. ATP + Adenylyl sulfate <=> ADP + 3'-Phosphoadenylyl sulfate (R00509, EC 2.7.1.25). Catalysed by adenylylsulfate kinase: BsLM_1136, BsLM_1658.
3) 3'-Phosphoadenylyl sulfate <=> Sulfite. Thioredoxin + 3'-Phosphoadenylyl sulfate <=> Thioredoxin disulfide + Sulfite + Adenosine 3',5'-bisphosphate (R02021, EC 1.8.4.8). Catalysed by phosphoadenosine phosphosulfate reductase: BsLM_1138, BsLM_1655.
4) Sulfite <=> Hydrogen sulfide. Hydrogen sulfide + 3 NADP+ + 3 H2O <=> Sulfite + 3 NADPH + 3 H+ (R00858, EC 1.8.1.2). Catalysed by sulfite reductase (NADPH) flavoprotein alpha-component: BsLM_3353; sulfite reductase (NADPH) hemoprotein beta-component: BsLM_3352.

Betaine biosynthesis, choline => betaine (module M00555, complete in this genome):
1) Choline <=> Betaine aldehyde. Choline + NAD+ <=> Betaine aldehyde + NADH + H+ (R08557, EC 1.1.1.1). Catalysed by choline dehydrogenase: BsLM_3093. Alternatively: Choline + NADP+ <=> Betaine aldehyde + NADPH + H+ (R08558, EC 1.1.1.1). Catalysed by choline dehydrogenase: BsLM_3093.
2) Betaine aldehyde <=> Betaine. Betaine aldehyde + NAD+ + H2O <=> Betaine + NADH + 2 H+ (R02565, EC 1.2.1.8). Catalysed by betaine-aldehyde dehydrogenase: BsLM_3094. Alternatively: Betaine aldehyde + NADP+ + H2O <=> Betaine + NADPH + 2 H+ (R02566, EC 1.2.1.8). Catalysed by betaine-aldehyde dehydrogenase: BsLM_3094.

Glycine cleavage system (module M00621, complete in this genome):
1) Glycine + Lipoylprotein <=> [Protein]-S8-aminomethyldihydrolipoyllysine + CO2 (R03425, EC 1.4.4.2). Catalysed by glycine cleavage system P protein (glycine dehydrogenase) subunit 1: BsLM_2412; glycine cleavage system P protein (glycine dehydrogenase) subunit 2: BsLM_2411.
2) [Protein]-S8-aminomethyldihydrolipoyllysine + Tetrahydrofolate <=> Dihydrolipoylprotein + 5,10-Methylenetetrahydrofolate + Ammonia (R04125, EC 2.1.2.10). Catalysed by glycine cleavage system T protein (aminomethyltransferase): BsLM_2413.
3) Dihydrolipoylprotein <=> Lipoylprotein. Dihydrolipoylprotein + NAD+ <=> Lipoylprotein + NADH + H+ (R03815, EC 1.8.1.4). Catalysed by dihydrolipoyl dehydrogenase: BsLM_0845, BsLM_1555, BsLM_2360.
4) From the substrate of step 2: Glycine + Tetrahydrofolate <=> Ammonia + 5,10-Methylenetetrahydrofolate. Glycine + Tetrahydrofolate + NAD+ <=> 5,10-Methylenetetrahydrofolate + Ammonia + CO2 + NADH + H+ (R01221, EC 1.4.1.27). Catalysed by glycine cleavage system P protein (glycine dehydrogenase) subunit 1: BsLM_2412; glycine cleavage system P protein (glycine dehydrogenase) subunit 2: BsLM_2411; dihydrolipoyl dehydrogenase: BsLM_0845, BsLM_1555, BsLM_2360; glycine cleavage system T protein (aminomethyltransferase): BsLM_2413; glycine cleavage system H protein: BsLM_3281.

Galactose degradation, Leloir pathway, galactose => alpha-D-glucose-1P (module M00632, complete in this genome):
1) D-Galactose <=> alpha-D-Galactose (R10619, EC 5.1.3.3). Catalysed by aldose 1-epimerase: BsLM_1947.
2) alpha-D-Galactose <=> alpha-D-Galactose 1-phosphate. ATP + alpha-D-Galactose <=> ADP + alpha-D-Galactose 1-phosphate (R01092, EC 2.7.1.6). Catalysed by galactokinase: BsLM_3851.
3) alpha-D-Galactose 1-phosphate + UDP-glucose <=> UDP-alpha-D-galactose + D-Glucose 1-phosphate. UDP-glucose + alpha-D-Galactose 1-phosphate <=> D-Glucose 1-phosphate + UDP-alpha-D-galactose (R00955, EC 2.7.7.12). Catalysed by UDPglucose--hexose-1-phosphate uridylyltransferase: BsLM_3850.
4) UDP-alpha-D-galactose <=> UDP-glucose. UDP-glucose <=> UDP-alpha-D-galactose (R00291, EC 5.1.3.2). Catalysed by UDP-glucose 4-epimerase: BsLM_3925.

Leucine biosynthesis, 2-oxoisovalerate => 2-oxoisocaproate (module M00432, complete in this genome):
1) 3-Methyl-2-oxobutanoic acid + Acetyl-CoA <=> alpha-Isopropylmalate. alpha-Isopropylmalate + CoA <=> Acetyl-CoA + 3-Methyl-2-oxobutanoic acid + H2O (R01213, EC 2.3.3.13). Catalysed by 2-isopropylmalate synthase: BsLM_2806.
2) alpha-Isopropylmalate => (2R,3S)-3-Isopropylmalate. alpha-Isopropylmalate <=> 2-Isopropylmaleate + H2O (R03968, EC 4.2.1.33). Catalysed by 3-isopropylmalate/(R)-2-methylmalate dehydratase large subunit: BsLM_2804; 3-isopropylmalate/(R)-2-methylmalate dehydratase small subunit: BsLM_2803. Then: (2R,3S)-3-Isopropylmalate <=> 2-Isopropylmaleate + H2O (R04001, EC 4.2.1.33). Catalysed by 3-isopropylmalate/(R)-2-methylmalate dehydratase large subunit: BsLM_2804; 3-isopropylmalate/(R)-2-methylmalate dehydratase small subunit: BsLM_2803.
3) (2R,3S)-3-Isopropylmalate <=> 4-Methyl-2-oxopentanoate. (2R,3S)-3-Isopropylmalate + NAD+ <=> (2S)-2-Isopropyl-3-oxosuccinate + NADH + H+ (R04426, EC 1.1.1.85). Catalysed by 3-isopropylmalate dehydrogenase: BsLM_2805. Then: 4-Methyl-2-oxopentanoate + CO2 <=> (2S)-2-Isopropyl-3-oxosuccinate (R01652). Non-enzymatic.

Fatty acid biosynthesis, initiation (module M00082, complete in this genome):
1) Acetyl-CoA <=> Malonyl-CoA. ATP + Acetyl-CoA + HCO3- <=> ADP + Orthophosphate + Malonyl-CoA (R00742, EC 6.4.1.2). Catalysed by acetyl-CoA carboxylase, biotin carboxylase subunit: BsLM_1935, BsLM_2390; acetyl-CoA carboxylase carboxyl transferase subunit alpha: BsLM_2900; acetyl-CoA carboxylase carboxyl transferase subunit beta: BsLM_2901; acetyl-CoA carboxylase biotin carboxyl carrier protein: BsLM_1934, BsLM_2391.
2) Malonyl-CoA <=> Malonyl-[acyl-carrier protein]. Malonyl-CoA + Acyl-carrier protein <=> CoA + Malonyl-[acyl-carrier protein] (R01626, EC 2.3.1.39). Catalysed by [acyl-carrier-protein] S-malonyltransferase: BsLM_1687.
3) From the substrate of step 1: Acetyl-CoA <=> Acetyl-[acyl-carrier protein]. Reaction R01624. No gene is listed for this step.
4) Acetyl-[acyl-carrier protein] + Malonyl-[acyl-carrier protein] <=> Acetoacetyl-[acp]. Reaction R04355 (BsLM_1185), as in step 1 of module M00083.
- Alternative to steps 3-4: Acetyl-CoA + Malonyl-[acyl-carrier protein] <=> Acetoacetyl-[acp]. Acetyl-CoA + Malonyl-[acyl-carrier protein] <=> Acetoacetyl-[acp] + CoA + CO2 (R10707, EC 2.3.1.180). Catalysed by 3-oxoacyl-[acyl-carrier-protein] synthase III: BsLM_1059, BsLM_1184.

dTDP-L-Rha biosynthesis, Glc-1P => dTDP-L-Rha (module M00793, complete in this genome):
1) D-Glucose 1-phosphate <=> dTDP-glucose. dTTP + D-Glucose 1-phosphate <=> Diphosphate + dTDP-glucose (R02328, EC 2.7.7.24). Catalysed by glucose-1-phosphate thymidylyltransferase: BsLM_3816.
2) dTDP-glucose <=> dTDP-4-oxo-6-deoxy-D-glucose. dTDP-glucose <=> dTDP-4-oxo-6-deoxy-D-glucose + H2O (R06513, EC 4.2.1.46). Catalysed by dTDP-glucose 4,6-dehydratase: BsLM_3815.
3) dTDP-4-oxo-6-deoxy-D-glucose <=> dTDP-4-dehydro-beta-L-rhamnose (R06514, EC 5.1.3.13). Catalysed by dTDP-4-dehydrorhamnose 3,5-epimerase: BsLM_3813.
4) dTDP-4-dehydro-beta-L-rhamnose <=> dTDP-L-rhamnose. dTDP-L-rhamnose + NADP+ <=> dTDP-4-dehydro-beta-L-rhamnose + NADPH + H+ (R02777, EC 1.1.1.133). Catalysed by dTDP-4-dehydrorhamnose reductase: BsLM_3814.

Proline metabolism (module M00972, complete in this genome):
1) L-Ornithine <=> L-Glutamate 5-semialdehyde. L-Ornithine + 2-Oxoglutarate <=> L-Glutamate 5-semialdehyde + L-Glutamate (R00667, EC 2.6.1.13). Catalysed by ornithine--oxo-acid transaminase: BsLM_4077.
2) L-Glutamate 5-semialdehyde <=> (S)-1-Pyrroline-5-carboxylate. L-Glutamate 5-semialdehyde <=> (S)-1-Pyrroline-5-carboxylate + H2O (R03314). Non-enzymatic.
3) (S)-1-Pyrroline-5-carboxylate <=> L-Proline. L-Proline + NAD+ <=> (S)-1-Pyrroline-5-carboxylate + NADH + H+ (R01248, EC 1.5.1.2). Catalysed by pyrroline-5-carboxylate reductase: BsLM_1364, BsLM_1960, BsLM_2333. Alternatively: L-Proline + NADP+ <=> (S)-1-Pyrroline-5-carboxylate + NADPH + H+ (R01251, EC 1.5.1.2). Catalysed by pyrroline-5-carboxylate reductase: BsLM_1364, BsLM_1960, BsLM_2333.
4) L-Proline <=> (S)-1-Pyrroline-5-carboxylate. L-Proline + Quinone <=> (S)-1-Pyrroline-5-carboxylate + Hydroquinone (R01253, EC 1.5.5.2). Catalysed by proline dehydrogenase: BsLM_0333, BsLM_3287.

Guanine ribonucleotide degradation, GMP => Urate (module M00959, complete in this genome):
1) GMP <=> Guanosine. GMP + H2O <=> Guanosine + Orthophosphate (R01227, EC 3.1.3.5). Catalysed by 5'-nucleotidase: BsLM_3233; 2',3'-cyclic-nucleotide 2'-phosphodiesterase / 3'-nucleotidase / 5'-nucleotidase: BsLM_0818.
2) Guanosine <=> Guanine. Guanosine + Orthophosphate <=> Guanine + alpha-D-Ribose 1-phosphate (R02147, EC 2.4.2.1). Catalysed by purine-nucleoside phosphorylase: BsLM_2299; purine-nucleoside phosphorylase: BsLM_2086; purine-nucleoside/S-methyl-5'-thioadenosine phosphorylase / adenosine deaminase: BsLM_1635.
3) Guanine <=> Xanthine. Guanine + H2O <=> Xanthine + Ammonia (R01676, EC 3.5.4.3). Catalysed by guanine deaminase: BsLM_1392.
4) Xanthine <=> Urate. Reaction R02103 (BsLM_3244, BsLM_3245, BsLM_3243), as in step 7 of module M00958.

Thiamine salvage pathway, HMP/HET => TMP (module M00899, complete in this genome):
1) 5-(2-Hydroxyethyl)-4-methylthiazole <=> 4-Methyl-5-(2-phosphooxyethyl)thiazole. ATP + 5-(2-Hydroxyethyl)-4-methylthiazole <=> ADP + 4-Methyl-5-(2-phosphooxyethyl)thiazole (R04448, EC 2.7.1.50). Catalysed by hydroxyethylthiazole kinase: BsLM_3862.
